Chlorocyclohexane and chlorobenzene degradation in Deferribacter desulfuricans (strain DSM 14783 / JCM 11476 / NBRC 101012 / SSM1)
Subsystem of Path2Models BMID000000142019, a genome-scale metabolic model of Deferribacter desulfuricans (strain DSM 14783 / JCM 11476 / NBRC 101012 / SSM1). It holds 1 reaction and 2 genes.
The model assigns no subsystems; reactions are grouped by the KEGG pathway of their KEGG reaction, so a group may be only a fragment of its pathway. Arrows are two-way because the pipeline did not curate directions.

reaction | equation | compartment | EC | gene rule | PMID
MNXR9912_i: Chloroacetic acid halidohydrolase | H(+) + glycolate + Cl(-) <=> chloroacetate + H2O | intracellular | 3.8.1.10, 3.8.1.2, 3.8.1.3, 3.8.1.9 | DEFDS_0907 or MetaCyc_GJ90_900_MONOMER | -